# Microbial metabolism in diverse environments - Synechocystis sp. PCC 6803
KEGG pathway syn01120
Organism: Synechocystis sp. PCC 6803 (Prokaryotes > Bacteria > Cyanobacteriota > Synechocystis)
The steps and any description are KEGG's general ones. This genome's genes are matched to them by orthology.
Class: Pathway map

Reductive pentose phosphate cycle (Calvin cycle) (module M00165, complete in this genome):
(1) CO2 + D-Ribulose 1,5-bisphosphate <=> 3-Phospho-D-glycerate. D-Ribulose 1,5-bisphosphate + CO2 + H2O <=> 2 3-Phospho-D-glycerate (R00024, EC 4.1.1.39). Catalysed by ribulose-bisphosphate carboxylase large chain: rbcL (slr0009); ribulose-bisphosphate carboxylase small chain: rbcS (slr0012).
(2) 3-Phospho-D-glycerate <=> 3-Phospho-D-glyceroyl phosphate. ATP + 3-Phospho-D-glycerate <=> ADP + 3-Phospho-D-glyceroyl phosphate (R01512, EC 2.7.2.3). Catalysed by phosphoglycerate kinase: pgk (slr0394).
(3) 3-Phospho-D-glyceroyl phosphate <=> D-Glyceraldehyde 3-phosphate. D-Glyceraldehyde 3-phosphate + Orthophosphate + NAD+ <=> 3-Phospho-D-glyceroyl phosphate + NADH + H+ (R01061, EC 1.2.1.12, 1.2.1.59). Catalysed by glyceraldehyde 3-phosphate dehydrogenase (phosphorylating): gap1 (slr0884); glyceraldehyde-3-phosphate dehydrogenase (NAD(P)+) (phosphorylating): gap2 (sll1342). Alternatively: D-Glyceraldehyde 3-phosphate + Orthophosphate + NADP+ <=> 3-Phospho-D-glyceroyl phosphate + NADPH + H+ (R01063, EC 1.2.1.59). Catalysed by glyceraldehyde-3-phosphate dehydrogenase (NAD(P)+) (phosphorylating): gap2.
(4) D-Glyceraldehyde 3-phosphate <=> Glycerone phosphate (R01015, EC 5.3.1.1). Catalysed by triosephosphate isomerase (TIM): tpi (slr0783).
(5) D-Glyceraldehyde 3-phosphate + Glycerone phosphate <=> D-Fructose 1,6-bisphosphate. D-Fructose 1,6-bisphosphate <=> Glycerone phosphate + D-Glyceraldehyde 3-phosphate (R01068, EC 4.1.2.13). Catalysed by fructose-bisphosphate aldolase, class I: fda (slr0943); fructose-bisphosphate aldolase, class II: cbbA (sll0018).
(6) D-Fructose 1,6-bisphosphate <=> D-Fructose 6-phosphate. D-Fructose 1,6-bisphosphate + H2O <=> D-Fructose 6-phosphate + Orthophosphate (R00762, EC 3.1.3.11). Catalysed by fructose-1,6-bisphosphatase I: fbp (slr0952); fructose-1,6-bisphosphatase II / sedoheptulose-1,7-bisphosphatase: glpX (slr2094).
(7) D-Fructose 6-phosphate + D-Glyceraldehyde 3-phosphate <=> D-Erythrose 4-phosphate + D-Xylulose 5-phosphate (R01067, EC 2.2.1.1). Catalysed by transketolase: tktA (sll1070).
(8) D-Erythrose 4-phosphate + Glycerone phosphate <=> Sedoheptulose 1,7-bisphosphate. Sedoheptulose 1,7-bisphosphate <=> Glycerone phosphate + D-Erythrose 4-phosphate (R01829, EC 4.1.2.13). Catalysed by fructose-bisphosphate aldolase, class I: fda; fructose-bisphosphate aldolase, class II: cbbA.
(9) From the product of step 7: D-Erythrose 4-phosphate + D-Fructose 6-phosphate <=> Sedoheptulose 7-phosphate + D-Glyceraldehyde 3-phosphate. Sedoheptulose 7-phosphate + D-Glyceraldehyde 3-phosphate <=> D-Erythrose 4-phosphate + D-Fructose 6-phosphate (R08575, EC 2.2.1.2). Catalysed by transaldolase: talB (slr1793).
(10) From the product of step 8: Sedoheptulose 1,7-bisphosphate <=> Sedoheptulose 7-phosphate. Sedoheptulose 1,7-bisphosphate + H2O <=> Sedoheptulose 7-phosphate + Orthophosphate (R01845, EC 3.1.3.11, 3.1.3.37). Catalysed by fructose-1,6-bisphosphatase II / sedoheptulose-1,7-bisphosphatase: glpX.
(11) Sedoheptulose 7-phosphate + D-Glyceraldehyde 3-phosphate <=> D-Ribose 5-phosphate + D-Xylulose 5-phosphate (R01641, EC 2.2.1.1). Catalysed by transketolase: tktA.
(12) D-Ribose 5-phosphate <=> D-Ribulose 5-phosphate (R01056, EC 5.3.1.6). Catalysed by ribose 5-phosphate isomerase A: rpiA (slr0194); ribose 5-phosphate isomerase B: rpiB (ssl2153).
(13) From the product of step 11: D-Xylulose 5-phosphate <=> D-Ribulose 5-phosphate. D-Ribulose 5-phosphate <=> D-Xylulose 5-phosphate (R01529, EC 5.1.3.1). Catalysed by ribulose-phosphate 3-epimerase: cfxE (sll0807).
(14) D-Ribulose 5-phosphate <=> D-Ribulose 1,5-bisphosphate. ATP + D-Ribulose 5-phosphate <=> ADP + D-Ribulose 1,5-bisphosphate (R01523, EC 2.7.1.19). Catalysed by phosphoribulokinase: prk (sll1525).

Pentose phosphate pathway (Pentose phosphate cycle) (module M00004, complete in this genome):
(1) beta-D-Glucose 6-phosphate <=> D-Glucono-1,5-lactone 6-phosphate. beta-D-Glucose 6-phosphate + NADP+ <=> D-Glucono-1,5-lactone 6-phosphate + NADPH + H+ (R02736, EC 1.1.1.363, 1.1.1.49). Catalysed by glucose-6-phosphate 1-dehydrogenase: zwf (slr1843). Alternatively: beta-D-Glucose 6-phosphate + NAD+ <=> D-Glucono-1,5-lactone 6-phosphate + NADH + H+ (R10907, EC 1.1.1.363). Catalysed by glucose-6-phosphate 1-dehydrogenase: zwf.
(2) D-Glucono-1,5-lactone 6-phosphate <=> 6-Phospho-D-gluconate. D-Glucono-1,5-lactone 6-phosphate + H2O <=> 6-Phospho-D-gluconate (R02035, EC 3.1.1.31). Catalysed by 6-phosphogluconolactonase: devB (sll1479).
(3) 6-Phospho-D-gluconate <=> D-Ribulose 5-phosphate. 6-Phospho-D-gluconate + NADP+ <=> D-Ribulose 5-phosphate + CO2 + NADPH + H+ (R01528, EC 1.1.1.44). Catalysed by 6-phosphogluconate dehydrogenase: gnd (sll0329). Alternatively: 6-Phospho-D-gluconate + NAD+ <=> D-Ribulose 5-phosphate + CO2 + NADH + H+ (R10221, EC 1.1.1.343). Catalysed by 6-phosphogluconate dehydrogenase: gnd.
(4) D-Ribulose 5-phosphate <=> D-Xylulose 5-phosphate. Reaction R01529 (cfxE), as in step 13 of module M00165.
(5) From the product of step 3: D-Ribulose 5-phosphate <=> D-Ribose 5-phosphate. Reaction R01056 (rpiA, rpiB), as in step 12 of module M00165.
(6) D-Ribose 5-phosphate + D-Xylulose 5-phosphate <=> Sedoheptulose 7-phosphate + D-Glyceraldehyde 3-phosphate. Reaction R01641 (tktA), as in step 11 of module M00165.
(7) Sedoheptulose 7-phosphate + D-Glyceraldehyde 3-phosphate <=> D-Erythrose 4-phosphate + D-Fructose 6-phosphate. Reaction R08575 (talB), as in step 9 of module M00165.
(8) D-Erythrose 4-phosphate + D-Xylulose 5-phosphate <=> D-Fructose 6-phosphate + D-Glyceraldehyde 3-phosphate. Reaction R01067 (tktA), as in step 7 of module M00165.
(9) D-Fructose 6-phosphate <=> alpha-D-Glucose 6-phosphate. alpha-D-Glucose 6-phosphate <=> D-Fructose 6-phosphate (R13199, EC 5.3.1.9). Catalysed by glucose-6-phosphate isomerase: pgi (slr1349).
(10) alpha-D-Glucose 6-phosphate <=> beta-D-Glucose 6-phosphate (R02739, EC 5.3.1.9). Catalysed by glucose-6-phosphate isomerase: pgi.

Assimilatory sulfate reduction, sulfate => H2S (module M00176, complete in this genome):
(1) Sulfate <=> Adenylyl sulfate. ATP + Sulfate <=> Diphosphate + Adenylyl sulfate (R00529, EC 2.7.7.4). Catalysed by sulfate adenylyltransferase: met3 (slr1165).
(2) Adenylyl sulfate <=> 3'-Phosphoadenylyl sulfate. ATP + Adenylyl sulfate <=> ADP + 3'-Phosphoadenylyl sulfate (R00509, EC 2.7.1.25). Catalysed by adenylylsulfate kinase: cysC (slr0676).
(3) 3'-Phosphoadenylyl sulfate <=> Sulfite. Thioredoxin + 3'-Phosphoadenylyl sulfate <=> Thioredoxin disulfide + Sulfite + Adenosine 3',5'-bisphosphate (R02021, EC 1.8.4.8). Catalysed by phosphoadenosine phosphosulfate reductase: cysH (slr1791).
(4) Sulfite <=> Hydrogen sulfide. Hydrogen sulfide + 6 Oxidized ferredoxin + 3 H2O <=> Sulfite + 6 Reduced ferredoxin + 6 H+ (R00859, EC 1.8.7.1). Catalysed by sulfite reductase (ferredoxin): sir (slr0963).

Assimilatory nitrate reduction, nitrate => ammonia (module M00531, complete in this genome):
(1) Nitrate <=> Nitrite. Nitrite + H2O + 2 Oxidized ferredoxin <=> Nitrate + 2 Reduced ferredoxin (R00791, EC 1.7.7.2). Catalysed by ferredoxin-nitrate reductase: narB (sll1454).
(2) Nitrite <=> Ammonia. Ammonia + 2 H2O + 6 Oxidized ferredoxin <=> Nitrite + 6 Reduced ferredoxin + 6 H+ (R00790, EC 1.7.7.1). Catalysed by ferredoxin-nitrite reductase: nirA (slr0898).

Phosphate acetyltransferase-acetate kinase pathway, acetyl-CoA => acetate (module M00579, complete in this genome):
(1) Acetyl-CoA <=> Acetyl phosphate. Acetyl-CoA + Orthophosphate <=> CoA + Acetyl phosphate (R00230, EC 2.3.1.8). Catalysed by phosphate acetyltransferase: pta (slr2132).
(2) Acetyl phosphate <=> Acetate. ATP + Acetate <=> ADP + Acetyl phosphate (R00315, EC 2.7.2.1). Catalysed by acetate kinase: ackA (sll1299).

CAM (Crassulacean acid metabolism), dark (module M00168, complete in this genome):
(1) Phosphoenolpyruvate + CO2 <=> Oxaloacetate. Orthophosphate + Oxaloacetate <=> H2O + Phosphoenolpyruvate + CO2 (R00345, EC 4.1.1.31). Catalysed by phosphoenolpyruvate carboxylase: ppc (sll0920).
(2) Oxaloacetate <=> (S)-Malate. (S)-Malate + NAD+ <=> Oxaloacetate + NADH + H+ (R00342, EC 1.1.1.37). Catalysed by malate dehydrogenase: citH (sll0891).

Reductive citrate cycle (Arnon-Buchanan cycle) (module M00173, partly present):
(1) Acetyl-CoA <=> Pyruvate. 2 Reduced ferredoxin + Acetyl-CoA + CO2 + 2 H+ <=> 2 Oxidized ferredoxin + Pyruvate + CoA (R01196, EC 1.2.7.1). Catalysed by pyruvate-ferredoxin/flavodoxin oxidoreductase: nifJ (sll0741). Alternatively: Pyruvate + CoA + Oxidized flavodoxin <=> Acetyl-CoA + CO2 + Reduced flavodoxin (R10866, EC 1.2.8.1). Catalysed by pyruvate-ferredoxin/flavodoxin oxidoreductase: nifJ.
(2) Pyruvate <=> Phosphoenolpyruvate. ATP + Pyruvate + H2O <=> AMP + Phosphoenolpyruvate + Orthophosphate (R00199, EC 2.7.9.2). Catalysed by pyruvate, water dikinase: ppsA (slr0301).
(3) Phosphoenolpyruvate <=> Oxaloacetate. Reaction R00345 (ppc), as in step 1 of module M00168.
(4) Oxaloacetate <=> (S)-Malate. Reaction R00342 (citH), as in step 2 of module M00168.
(5) (S)-Malate <=> Fumarate. (S)-Malate <=> Fumarate + H2O (R01082, EC 4.2.1.2). Catalysed by fumarate hydratase, class II: fumC (slr0018).
(6) Fumarate <=> Succinate. Quinone + Succinate <=> Hydroquinone + Fumarate (R02164, EC 1.3.5.1). Catalysed by succinate dehydrogenase flavoprotein subunit: frdA (slr1233); succinate dehydrogenase iron-sulfur subunit: sdhB (sll0823), sdhB (sll1625); succinate dehydrogenase cytochrome b subunit: hdrB (slr0201).
(7) Succinate <=> Succinyl-CoA. ATP + Succinate + CoA <=> ADP + Orthophosphate + Succinyl-CoA (R00405, EC 6.2.1.5). Catalysed by succinyl-CoA synthetase alpha subunit: sucD (sll1557); succinyl-CoA synthetase beta subunit: sucC (sll1023).
(8) Succinyl-CoA <=> 2-Oxoglutarate. Reaction R01197. No gene is listed for this step.
(9) 2-Oxoglutarate <=> Isocitrate. Isocitrate + NADP+ <=> 2-Oxoglutarate + CO2 + NADPH + H+ (R00267, EC 1.1.1.42). Catalysed by isocitrate dehydrogenase: icd (slr1289).
(10) Isocitrate <=> cis-Aconitate. Isocitrate <=> cis-Aconitate + H2O (R01900, EC 4.2.1.3). Catalysed by aconitate hydratase 2 / 2-methylisocitrate dehydratase: slr0665.
(11) cis-Aconitate <=> Citrate. Citrate <=> cis-Aconitate + H2O (R01325, EC 4.2.1.3). Catalysed by aconitate hydratase 2 / 2-methylisocitrate dehydratase: slr0665.
(12) Citrate <=> (3S)-Citryl-CoA. Reaction R01322. No gene is listed for this step.
(13) (3S)-Citryl-CoA <=> Oxaloacetate + Acetyl-CoA. Reaction R00354. No gene is listed for this step.

Further reactions:
  Acetyl-CoA <=> Malonyl-CoA. ATP + Acetyl-CoA + HCO3- <=> ADP + Orthophosphate + Malonyl-CoA (R00742, EC 6.4.1.2). Catalysed by acetyl-CoA carboxylase, biotin carboxylase subunit: accC (sll0053); acetyl-CoA carboxylase carboxyl transferase subunit alpha: accA (sll0728); acetyl-CoA carboxylase carboxyl transferase subunit beta: accD (sll0336); acetyl-CoA carboxylase biotin carboxyl carrier protein: accB (slr0435).
  Acetoacetyl-CoA <=> Acetyl-CoA. 2 Acetyl-CoA <=> CoA + Acetoacetyl-CoA (R00238, EC 2.3.1.9). Catalysed by acetyl-CoA C-acetyltransferase: thl (slr1993).
  Acetoacetyl-CoA <=> (R)-3-Hydroxybutanoyl-CoA. (R)-3-Hydroxybutanoyl-CoA + NADP+ <=> Acetoacetyl-CoA + NADPH + H+ (R01977, EC 1.1.1.36). Catalysed by acetoacetyl-CoA reductase: fabG (slr1994).
  Oxaloacetate + Acetyl-CoA <=> Citrate. Citrate + CoA <=> Acetyl-CoA + H2O + Oxaloacetate (R00351, EC 2.3.3.1, 2.3.3.5). Catalysed by citrate synthase: gltA (sll0401).
  Isocitrate <=> Oxalosuccinate. Isocitrate + NADP+ <=> Oxalosuccinate + NADPH + H+ (R01899, EC 1.1.1.42). Catalysed by isocitrate dehydrogenase: icd.
  Oxalosuccinate <=> 2-Oxoglutarate. Oxalosuccinate <=> 2-Oxoglutarate + CO2 (R00268, EC 1.1.1.42). Catalysed by isocitrate dehydrogenase: icd.
  2-Oxoglutarate <=> L-Glutamate. L-Glutamate + NADP+ + H2O <=> 2-Oxoglutarate + Ammonia + NADPH + H+ (R00248, EC 1.4.1.13, 1.4.1.4). Catalysed by glutamate dehydrogenase (NADP+): gdhA (slr0710); glutamate synthase (NADPH) small chain: gltD (sll1027).
  5-Oxopentanoate <=> Glutarate. 5-Oxopentanoate + NAD+ + H2O <=> Glutarate + NADH + H+ (R02401, EC 1.2.1.20). Catalysed by succinate-semialdehyde dehydrogenase / glutarate-semialdehyde dehydrogenase: gabD (slr0370).
  (S)-2-Hydroxyglutarate <=> 2-Oxoglutarate. (S)-2-Hydroxyglutarate + Quinone <=> 2-Oxoglutarate + Hydroquinone (R12217, EC 1.1.5.13). Catalysed by (S)-2-hydroxyglutarate dehydrogenase: sll1495.
  Glycine <=> L-Serine. 5,10-Methylenetetrahydrofolate + Glycine + H2O <=> Tetrahydrofolate + L-Serine (R00945, EC 2.1.2.1). Catalysed by glycine hydroxymethyltransferase: gylA (sll1931).
  D-Glycerate <=> 2-Phospho-D-glycerate. D-Glycerate + ATP <=> 2-Phospho-D-glycerate + ADP (R08572, EC 2.7.1.165). Catalysed by glycerate 2-kinase: slr1840.
  2-Phospho-D-glycerate <=> Phosphoenolpyruvate. 2-Phospho-D-glycerate <=> Phosphoenolpyruvate + H2O (R00658, EC 4.2.1.11). Catalysed by enolase 1/2/3: eno (slr0752).
  Acetate <=> Acetyl-CoA. ATP + Acetate + CoA <=> AMP + Diphosphate + Acetyl-CoA (R00235, EC 6.2.1.1). Catalysed by acetyl-CoA synthetase: acs (sll0542).
  10-Formyltetrahydrofolate <=> 5,10-Methenyltetrahydrofolate. 5,10-Methenyltetrahydrofolate + H2O <=> 10-Formyltetrahydrofolate + H+ (R01655, EC 3.5.4.9). Catalysed by methylenetetrahydrofolate dehydrogenase (NADP+) / methenyltetrahydrofolate cyclohydrolase: folD (sll0753).
  5,10-Methenyltetrahydrofolate <=> 5,10-Methylenetetrahydrofolate. 5,10-Methylenetetrahydrofolate + NADP+ <=> 5,10-Methenyltetrahydrofolate + NADPH (R01220, EC 1.5.1.5). Catalysed by methylenetetrahydrofolate dehydrogenase (NADP+) / methenyltetrahydrofolate cyclohydrolase: folD.
  5,10-Methylenetetrahydrofolate <=> 5-Methyltetrahydrofolate. 5-Methyltetrahydrofolate + NAD+ <=> 5,10-Methylenetetrahydrofolate + NADH + H+ (R07168, EC 1.5.1.54). Catalysed by methylenetetrahydrofolate reductase (NADH): slr2141.
  5-Amino-6-(1-D-ribitylamino)uracil <=> 5-Amino-5-(4-hydroxybenzyl)-6-(D-ribitylimino)-5,6-dihydrouracil. 5-Amino-6-(1-D-ribitylamino)uracil + L-Tyrosine + S-Adenosyl-L-methionine <=> 5-Amino-5-(4-hydroxybenzyl)-6-(D-ribitylimino)-5,6-dihydrouracil + Iminoglycine + L-Methionine + 5'-Deoxyadenosine (R12161, EC 2.5.1.147). Catalysed by 5-amino-6-(D-ribitylamino)uracil---L-tyrosine 4-hydroxyphenyl transferase: sll1659.
  5-Amino-5-(4-hydroxybenzyl)-6-(D-ribitylimino)-5,6-dihydrouracil <=> 7,8-Didemethyl-8-hydroxy-5-deazariboflavin. 5-Amino-5-(4-hydroxybenzyl)-6-(D-ribitylimino)-5,6-dihydrouracil + S-Adenosyl-L-methionine <=> 7,8-Didemethyl-8-hydroxy-5-deazariboflavin + Ammonia + L-Methionine + 5'-Deoxyadenosine (R12162, EC 4.3.1.32). Catalysed by 7,8-didemethyl-8-hydroxy-5-deazariboflavin synthase: sll1285.
  (2R)-O-Phospho-3-sulfolactate <=> (2R)-3-Sulfolactate. (2R)-O-Phospho-3-sulfolactate + H2O <=> (2R)-3-Sulfolactate + Orthophosphate (R05789, EC 3.1.3.71). Catalysed by 2-phosphosulfolactate phosphatase: slr1718.
  (2R)-3-Sulfolactate <=> 3-Sulfopyruvate. (2R)-3-Sulfolactate + NAD+ <=> 3-Sulfopyruvate + NADH + H+ (R07136, EC 1.1.1.37). Catalysed by malate dehydrogenase: citH.
  L-Aspartate <=> 4-Phospho-L-aspartate. ATP + L-Aspartate <=> ADP + 4-Phospho-L-aspartate (R00480, EC 2.7.2.4). Catalysed by aspartate kinase: lysC (slr0657).
  4-Phospho-L-aspartate <=> L-Aspartate 4-semialdehyde. L-Aspartate 4-semialdehyde + Orthophosphate + NADP+ <=> 4-Phospho-L-aspartate + NADPH + H+ (R02291, EC 1.2.1.11). Catalysed by aspartate-semialdehyde dehydrogenase: asd (slr0549).
  2-Dehydro-3-deoxy-6-phospho-D-gluconate <=> Pyruvate + D-Glyceraldehyde 3-phosphate. 2-Dehydro-3-deoxy-6-phospho-D-gluconate <=> D-Glyceraldehyde 3-phosphate + Pyruvate (R05605, EC 4.1.2.14). Catalysed by 2-dehydro-3-deoxyphosphogluconate aldolase / (4S)-4-hydroxy-2-oxoglutarate aldolase: eda (sll0107).
  D-Fructose 6-phosphate <=> D-Fructose 1,6-bisphosphate. ATP + D-Fructose 6-phosphate <=> ADP + D-Fructose 1,6-bisphosphate (R00756, EC 2.7.1.11). Catalysed by ATP-dependent phosphofructokinase / diphosphate-dependent phosphofructokinase: pfkA (sll0745), pfkA (sll1196).
  (Z)-But-2-ene-1,2,3-tricarboxylate <=> (2S,3R)-3-Hydroxybutane-1,2,3-tricarboxylate. (2S,3R)-3-Hydroxybutane-1,2,3-tricarboxylate <=> (Z)-But-2-ene-1,2,3-tricarboxylate + H2O (R04425, EC 4.2.1.99). Catalysed by aconitate hydratase 2 / 2-methylisocitrate dehydratase: slr0665.
  Nitric oxide <=> Nitrous oxide. 2 Nitric oxide + 2 Ferrocytochrome c + 2 H+ <=> Nitrous oxide + 2 Ferricytochrome c + H2O (R00294, EC 1.7.2.5). Catalysed by nitric oxide reductase subunit B: norB (sll0450).
  Acetaldehyde <=> Acetate. Acetaldehyde + NAD+ + H2O <=> Acetate + NADH + H+ (R00710, EC 1.2.1.3). Catalysed by aldehyde dehydrogenase (NAD+): slr0091.
  Glycolate <=> Glyoxylate. Glycolate + Oxygen <=> Glyoxylate + Hydrogen peroxide (R00475, EC 1.1.3.15). Catalysed by glycolate dehydrogenase FAD-linked subunit: glcD (sll0404); glycolate dehydrogenase FAD-binding subunit: glcE (sll1189); glycolate dehydrogenase iron-sulfur subunit: glcF (sll1831).
  Glycolate <=> Glyoxylate. Glycolate + Acceptor <=> Glyoxylate + Reduced acceptor (R00476, EC 1.1.99.14). Catalysed by glycolate dehydrogenase FAD-linked subunit: glcD; glycolate dehydrogenase FAD-binding subunit: glcE; glycolate dehydrogenase iron-sulfur subunit: glcF.
  Pyruvate <=> Phosphoenolpyruvate. ATP + Pyruvate <=> ADP + Phosphoenolpyruvate (R00200, EC 2.7.1.40). Catalysed by pyruvate kinase: pykF (sll0587), pykF (sll1275).
  Pyruvate <=> Acetyl-CoA. Pyruvate + CoA + NAD+ <=> Acetyl-CoA + CO2 + NADH + H+ (R00209, EC 1.2.1.104). Catalysed by pyruvate dehydrogenase E1 component subunit alpha: slr1934; pyruvate dehydrogenase E1 component subunit beta: pdhB (sll1721); dihydrolipoyl dehydrogenase: phdD (slr1096); pyruvate dehydrogenase E2 component (dihydrolipoyllysine-residue acetyltransferase): odhB (sll1841).
  Succinate semialdehyde <=> Succinate. Succinate semialdehyde + NAD+ + H2O <=> Succinate + NADH + H+ (R00713, EC 1.2.1.16). Catalysed by succinate-semialdehyde dehydrogenase / glutarate-semialdehyde dehydrogenase: gabD.
  Succinate semialdehyde <=> Succinate. Succinate semialdehyde + NADP+ + H2O <=> Succinate + NADPH + H+ (R00714, EC 1.2.1.16, 1.2.1.79). Catalysed by succinate-semialdehyde dehydrogenase / glutarate-semialdehyde dehydrogenase: gabD.
  L-Glutamate <=> L-Glutamine. 2 L-Glutamate + 2 Oxidized ferredoxin <=> L-Glutamine + 2-Oxoglutarate + 2 Reduced ferredoxin + 2 H+ (R00021, EC 1.4.7.1). Catalysed by glutamate synthase (ferredoxin): gltB (sll1499), gltB (sll1502).
  L-Glutamate <=> L-Glutamine. 2 L-Glutamate + NADP+ <=> L-Glutamine + 2-Oxoglutarate + NADPH + H+ (R00114, EC 1.4.1.13). Catalysed by glutamate synthase (NADPH) small chain: gltD.
  2-Oxoglutarate <=> Succinyl-CoA. 2-Oxoglutarate + CoA + NAD+ <=> Succinyl-CoA + CO2 + NADH + H+ (R08549, EC 1.2.1.105). Catalysed by dihydrolipoyl dehydrogenase: phdD.
  L-Glutamate <=> 4-Aminobutanoate. L-Glutamate <=> 4-Aminobutanoate + CO2 (R00261, EC 4.1.1.15). Catalysed by glutamate decarboxylase: gad (sll1641).
  L-Glutamate <=> L-Glutamyl-tRNA(Glu). tRNA(Glu) + L-Glutamate + ATP <=> L-Glutamyl-tRNA(Glu) + Diphosphate + AMP (R05578, EC 6.1.1.17). Catalysed by glutamyl-tRNA synthetase: gltX (sll0179).
  L-Glutamyl-tRNA(Glu) <=> (S)-4-Amino-5-oxopentanoate. L-Glutamyl-tRNA(Glu) + NADPH + H+ <=> (S)-4-Amino-5-oxopentanoate + tRNA(Glu) + NADP+ (R04109, EC 1.2.1.70). Catalysed by glutamyl-tRNA reductase: hemA (slr1808).
  (S)-4-Amino-5-oxopentanoate <=> 5-Aminolevulinate. 5-Aminolevulinate <=> (S)-4-Amino-5-oxopentanoate (R02272, EC 5.4.3.8). Catalysed by glutamate-1-semialdehyde 2,1-aminomutase: hemL (sll0017).
  5-Aminolevulinate <=> Porphobilinogen. 2 5-Aminolevulinate <=> Porphobilinogen + 2 H2O (R00036, EC 4.2.1.24). Catalysed by porphobilinogen synthase: hemB (sll1994).
  Porphobilinogen <=> Hydroxymethylbilane. 4 Porphobilinogen + H2O <=> Hydroxymethylbilane + 4 Ammonia (R00084, EC 2.5.1.61). Catalysed by hydroxymethylbilane synthase: hemC (slr1887).
  Hydroxymethylbilane <=> Uroporphyrinogen III. Hydroxymethylbilane <=> Uroporphyrinogen III + H2O (R03165, EC 4.2.1.75). Catalysed by uroporphyrinogen III methyltransferase / synthase: hemD (sll0166).
  Uroporphyrinogen III <=> Precorrin 2. 2 S-Adenosyl-L-methionine + Uroporphyrinogen III <=> 2 S-Adenosyl-L-homocysteine + Precorrin 2 (R03194, EC 2.1.1.107). Catalysed by uroporphyrin-III C-methyltransferase: cysG (sll0378); uroporphyrinogen III methyltransferase / synthase: hemD.
  3-Phospho-D-glycerate <=> 3-Phosphonooxypyruvate. 3-Phospho-D-glycerate + NAD+ <=> 3-Phosphonooxypyruvate + NADH + H+ (R01513, EC 1.1.1.95). Catalysed by D-3-phosphoglycerate dehydrogenase / 2-oxoglutarate reductase: serA (sll1908).
  D-Fructose 6-phosphate <=> D-Erythrose 4-phosphate. D-Fructose 6-phosphate + Orthophosphate <=> Acetyl phosphate + D-Erythrose 4-phosphate + H2O (R00761, EC 4.1.2.22). Catalysed by xylulose-5-phosphate/fructose-6-phosphate phosphoketolase: slr0453.
  D-Fructose 6-phosphate <=> D-Fructose 1,6-bisphosphate. Diphosphate + D-Fructose 6-phosphate <=> Orthophosphate + D-Fructose 1,6-bisphosphate (R00764, EC 2.7.1.90). Catalysed by ATP-dependent phosphofructokinase / diphosphate-dependent phosphofructokinase: pfkA.
  D-Ribose 5-phosphate <=> 5-Phospho-alpha-D-ribose 1-diphosphate. ATP + D-Ribose 5-phosphate <=> AMP + 5-Phospho-alpha-D-ribose 1-diphosphate (R01049, EC 2.7.6.1). Catalysed by ribose-phosphate pyrophosphokinase: prsA (sll0469).
  L-Serine <=> O-Acetyl-L-serine. L-Serine + Acetyl-CoA <=> O-Acetyl-L-serine + CoA (R00586, EC 2.3.1.30). Catalysed by serine O-acetyltransferase: cysE (slr1348).
  Hydrogen sulfide + O-Acetyl-L-serine <=> Acetate + L-Cysteine. O-Acetyl-L-serine + Hydrogen sulfide <=> L-Cysteine + Acetate (R00897, EC 2.5.1.47). Catalysed by cysteine synthase: cysM (sll0712), cysK (slr1842).
  L-Serine <=> 5,10-Methylenetetrahydromethanopterin. L-Serine + 5,6,7,8-Tetrahydromethanopterin <=> 5,10-Methylenetetrahydromethanopterin + Glycine + H2O (R09099, EC 2.1.2.1). Catalysed by glycine hydroxymethyltransferase: gylA.
  2-Phospho-D-glycerate <=> 3-Phospho-D-glycerate (R01518, EC 5.4.2.12). Catalysed by 2,3-bisphosphoglycerate-independent phosphoglycerate mutase: yibO (slr1945).
  alpha-D-Glucose 6-phosphate <=> beta-D-Fructose 6-phosphate (R02740, EC 5.3.1.9). Catalysed by glucose-6-phosphate isomerase: pgi.
  4-Hydroxybenzoate <=> Phenol. 4-Hydroxybenzoate <=> Phenol + CO2 (R01238, EC 4.1.1.61). Catalysed by flavin prenyltransferase: ubiX (slr1099).
  S-(Hydroxymethyl)glutathione <=> S-Formylglutathione. S-(Hydroxymethyl)glutathione + NAD+ <=> S-Formylglutathione + NADH + H+ (R06983, EC 1.1.1.284). Catalysed by S-(hydroxymethyl)glutathione dehydrogenase / alcohol dehydrogenase: sll0990.
  S-Formylglutathione <=> Formate. S-Formylglutathione + H2O <=> Formate + Glutathione (R00527, EC 3.1.2.12). Catalysed by S-formylglutathione hydrolase: sll0992.
  L-Aspartate 4-semialdehyde <=> (2S,4S)-4-Hydroxy-2,3,4,5-tetrahydrodipicolinate. L-Aspartate 4-semialdehyde + Pyruvate <=> (2S,4S)-4-Hydroxy-2,3,4,5-tetrahydrodipicolinate + H2O (R10147, EC 4.3.3.7). Catalysed by 4-hydroxy-tetrahydrodipicolinate synthase: dapA (slr0550).
  Urea <=> HCO3- + Ammonia. Urea + 2 H2O <=> HCO3- + 2 Ammonia (R13420, EC 3.5.1.5). Catalysed by urease subunit alpha: ureC (sll1750); urease subunit beta: ureB (sll0420); urease subunit gamma: ureA (slr1256).
  Ammonia <=> L-Glutamine. ATP + L-Glutamate + Ammonia <=> ADP + Orthophosphate + L-Glutamine (R00253, EC 6.3.1.2). Catalysed by glutamine synthetase: glnN (slr0288), glnA (slr1756).
  Acrylic acid <=> Acrylamide. Acrylic acid + Ammonia <=> Acrylamide + H2O (R05551, EC 3.5.1.4). Catalysed by amidase: nylA (sll0828).
  Sulfate <=> Adenylyl sulfate. ADP + Sulfate <=> Orthophosphate + Adenylyl sulfate (R00530, EC 2.7.7.5). Catalysed by sulfate adenylyltransferase (ADP) / ATP adenylyltransferase: sll0509.
  3'-Phosphoadenylyl sulfate <=> Adenylyl sulfate. 3'-Phosphoadenylyl sulfate + H2O <=> Adenylyl sulfate + Orthophosphate (R00508, EC 3.1.3.7). Catalysed by 3'(2'), 5'-bisphosphate nucleotidase: cysQ (sll0895).
  Hydrogen sulfide <=> Polysulfide. n Hydrogen sulfide + n Quinone <=> Polysulfide + n Hydroquinone (R10152, EC 1.8.5.4). Catalysed by sulfide:quinone oxidoreductase: sll5036, slr0876.
  Carbamoyl phosphate <=> Ammonia + CO2. ATP + Ammonia + HCO3- <=> ADP + Carbamoyl phosphate + H2O (R00150, EC 2.7.2.2). Catalysed by carbamate kinase: arcC (sll0573).
  D-Glucose 1-phosphate <=> UDP-glucose. UTP + D-Glucose 1-phosphate <=> Diphosphate + UDP-glucose (R00289, EC 2.7.7.9). Catalysed by UTP---glucose-1-phosphate uridylyltransferase: sll1558.
  UDP-glucose <=> UDP-glucuronate. UDP-glucose + H2O + 2 NAD+ <=> UDP-glucuronate + 2 NADH + 2 H+ (R00286, EC 1.1.1.22). Catalysed by UDPglucose 6-dehydrogenase: slr1299.
  (R)-Lactate <=> Pyruvate. (R)-Lactate + NAD+ <=> Pyruvate + NADH + H+ (R00704, EC 1.1.1.28). Catalysed by D-lactate dehydrogenase: ddh (slr1556).
  Ethanol <=> Acetaldehyde. Ethanol + NADP+ <=> Acetaldehyde + NADPH + H+ (R00746, EC 1.1.1.2). Catalysed by alcohol dehydrogenase (NADP+): slr0942; alcohol/geraniol dehydrogenase (NADP+): slr1192.
  Ethanol <=> Acetaldehyde. Ethanol + NAD+ <=> Acetaldehyde + NADH + H+ (R00754, EC 1.1.1.1). Catalysed by S-(hydroxymethyl)glutathione dehydrogenase / alcohol dehydrogenase: sll0990.
  D-Fructose 1-phosphate <=> Glycerone phosphate. D-Fructose 1-phosphate <=> Glycerone phosphate + D-Glyceraldehyde (R02568, EC 4.1.2.13). Catalysed by fructose-bisphosphate aldolase, class I: fda; fructose-bisphosphate aldolase, class II: cbbA.
  beta-D-Glucose <=> D-Glucono-1,5-lactone. beta-D-Glucose + NAD+ <=> D-Glucono-1,5-lactone + NADH + H+ (R01520, EC 1.1.1.47). Catalysed by glucose 1-dehydrogenase: gdh (sll1709).
  beta-D-Glucose <=> D-Glucono-1,5-lactone. beta-D-Glucose + NADP+ <=> D-Glucono-1,5-lactone + NADPH + H+ (R01521, EC 1.1.1.47). Catalysed by glucose 1-dehydrogenase: gdh.
  beta-D-Glucose <=> beta-D-Glucose 6-phosphate. ATP + beta-D-Glucose <=> ADP + beta-D-Glucose 6-phosphate (R01600, EC 2.7.1.2). Catalysed by glucokinase: glk (sll0593); glucokinase: xylR (slr0329).
  alpha-D-Glucose <=> alpha-D-Glucose 6-phosphate. ATP + alpha-D-Glucose <=> ADP + alpha-D-Glucose 6-phosphate (R01786, EC 2.7.1.2). Catalysed by glucokinase: glk; glucokinase: xylR.
  D-Glucose 1-phosphate <=> alpha-D-Glucose 6-phosphate (R00959, EC 5.4.2.2). Catalysed by phosphoglucomutase: pgm (sll0726).
  Pyridoxine <=> Pyridoxal. Pyridoxine + NADP+ <=> Pyridoxal + NADPH + H+ (R01708, EC 1.1.1.65). Catalysed by pyridoxine 4-dehydrogenase: slr1503.
  Pyridoxamine <=> Pyridoxal. Pyridoxamine + H2O + Oxygen <=> Pyridoxal + Ammonia + Hydrogen peroxide (R01710, EC 1.4.3.5). Catalysed by pyridoxamine 5'-phosphate oxidase: pdxH (sll1440).
  Pyridoxine <=> Pyridoxal. Pyridoxine + Oxygen <=> Pyridoxal + Hydrogen peroxide (R01711, EC 1.4.3.5). Catalysed by pyridoxamine 5'-phosphate oxidase: pdxH.
  L-Homoserine <=> O-Phospho-L-homoserine. ATP + L-Homoserine <=> ADP + O-Phospho-L-homoserine (R01771, EC 2.7.1.39). Catalysed by homoserine kinase: thrB (sll1760).
  O-Phospho-L-homoserine <=> L-Threonine. O-Phospho-L-homoserine + H2O <=> L-Threonine + Orthophosphate (R01466, EC 4.2.3.1). Catalysed by threonine synthase: thrC (sll1172), thrC (sll1688).
  L-Homoserine <=> L-Aspartate 4-semialdehyde. L-Homoserine + NAD+ <=> L-Aspartate 4-semialdehyde + NADH + H+ (R01773, EC 1.1.1.3). Catalysed by homoserine dehydrogenase: thrA (sll0455).
  L-Homoserine <=> L-Aspartate 4-semialdehyde. L-Homoserine + NADP+ <=> L-Aspartate 4-semialdehyde + NADPH + H+ (R01775, EC 1.1.1.3). Catalysed by homoserine dehydrogenase: thrA.
  6-Hydroxyhexanoic acid <=> Adipate semialdehyde. 6-Hydroxyhexanoic acid + NADP+ <=> Adipate semialdehyde + NADPH + H+ (R05231, EC 1.1.1.2). Catalysed by alcohol dehydrogenase (NADP+): slr0942.
  LL-2,6-Diaminoheptanedioate <=> meso-2,6-Diaminoheptanedioate (R02735, EC 5.1.1.7). Catalysed by diaminopimelate epimerase: dapF (slr1665).
  meso-2,6-Diaminoheptanedioate <=> L-Lysine. meso-2,6-Diaminoheptanedioate <=> L-Lysine + CO2 (R00451, EC 4.1.1.20). Catalysed by diaminopimelate decarboxylase: lysA (sll0504).
  Vanillate <=> 5-Carboxyvanillic acid. 5-Carboxyvanillic acid <=> Vanillate + CO2 (R09278). Catalysed by 5-carboxyvanillate decarboxylase: slr0619.
  D-Allose 6-phosphate <=> D-Allulose 6-phosphate (R09030, EC 5.3.1.6). Catalysed by ribose 5-phosphate isomerase B: rpiB.
  Geraniol <=> Geranial. Geraniol + NADP+ <=> Geranial + NADPH + H+ (R03581, EC 1.1.1.183). Catalysed by alcohol/geraniol dehydrogenase (NADP+): slr1192.
  2,3,4,5-Tetrahydrodipicolinate <=> (2S,4S)-4-Hydroxy-2,3,4,5-tetrahydrodipicolinate. 2,3,4,5-Tetrahydrodipicolinate + NAD+ + H2O <=> (2S,4S)-4-Hydroxy-2,3,4,5-tetrahydrodipicolinate + NADH + H+ (R04198, EC 1.17.1.8). Catalysed by 4-hydroxy-tetrahydrodipicolinate reductase: dapB (sll1058).
  2,3,4,5-Tetrahydrodipicolinate <=> (2S,4S)-4-Hydroxy-2,3,4,5-tetrahydrodipicolinate. 2,3,4,5-Tetrahydrodipicolinate + NADP+ + H2O <=> (2S,4S)-4-Hydroxy-2,3,4,5-tetrahydrodipicolinate + NADPH + H+ (R04199, EC 1.17.1.8). Catalysed by 4-hydroxy-tetrahydrodipicolinate reductase: dapB.
  Protoanemonin <=> cis-Acetylacrylate. Protoanemonin + H2O <=> cis-Acetylacrylate (R05510, EC 3.1.1.45). Catalysed by carboxymethylenebutenolidase: clcD (sll1298).
  N-Succinyl-LL-2,6-diaminoheptanedioate <=> N-Succinyl-2-L-amino-6-oxoheptanedioate. N-Succinyl-LL-2,6-diaminoheptanedioate + 2-Oxoglutarate <=> N-Succinyl-2-L-amino-6-oxoheptanedioate + L-Glutamate (R04475, EC 2.6.1.17). Catalysed by acetylornithine/N-succinyldiaminopimelate aminotransferase: argD (slr1022).
  cis-4-Carboxymethylenebut-2-en-4-olide <=> 2-Maleylacetate. cis-4-Carboxymethylenebut-2-en-4-olide + H2O <=> 2-Maleylacetate (R03893, EC 3.1.1.45). Catalysed by carboxymethylenebutenolidase: clcD.
  Chloroacetaldehyde <=> Chloroacetic acid. Chloroacetaldehyde + NAD+ + H2O <=> Chloroacetic acid + NADH + H+ (R05286, EC 1.2.1.3). Catalysed by aldehyde dehydrogenase (NAD+): slr0091.
  trans-3-Chloro-2-propene-1-ol <=> trans-3-Chloroallyl aldehyde. trans-3-Chloro-2-propene-1-ol + NAD+ <=> trans-3-Chloroallyl aldehyde + NADH + H+ (R05233, EC 1.1.1.1). Catalysed by S-(hydroxymethyl)glutathione dehydrogenase / alcohol dehydrogenase: sll0990.
  trans-3-Chloroallyl aldehyde <=> trans-3-Chloroacrylic acid. trans-3-Chloroallyl aldehyde + H2O <=> trans-3-Chloroacrylic acid + 2 H+ (R05237, EC 1.2.1.3). Catalysed by aldehyde dehydrogenase (NAD+): slr0091.
  cis-3-Chloro-2-propene-1-ol <=> cis-3-Chloroallyl aldehyde. cis-3-Chloro-2-propene-1-ol + NAD+ <=> cis-3-Chloroallyl aldehyde + NADH + H+ (R05234, EC 1.1.1.1). Catalysed by S-(hydroxymethyl)glutathione dehydrogenase / alcohol dehydrogenase: sll0990.
  cis-3-Chloroallyl aldehyde <=> cis-3-Chloroacrylic acid. cis-3-Chloroallyl aldehyde + H2O <=> cis-3-Chloroacrylic acid + 2 H+ (R05238, EC 1.2.1.3). Catalysed by aldehyde dehydrogenase (NAD+): slr0091.
  cis-2-Chloro-4-carboxymethylenebut-2-en-1,4-olide <=> 2-Chloromaleylacetate. cis-2-Chloro-4-carboxymethylenebut-2-en-1,4-olide + H2O <=> 2-Chloromaleylacetate (R05511, EC 3.1.1.45). Catalysed by carboxymethylenebutenolidase: clcD.
  trans-4-Carboxymethylenebut-2-en-4-olide <=> 2-Maleylacetate. trans-4-Carboxymethylenebut-2-en-4-olide + H2O <=> 2-Maleylacetate (R06838, EC 3.1.1.45). Catalysed by carboxymethylenebutenolidase: clcD.
  2,5-Dichloro-carboxymethylenebut-2-en-4-olide <=> 2,5-Dichloro-4-oxohex-2-enedioate. 2,5-Dichloro-carboxymethylenebut-2-en-4-olide + H2O <=> 2,5-Dichloro-4-oxohex-2-enedioate (R06835, EC 3.1.1.45). Catalysed by carboxymethylenebutenolidase: clcD.
  1-Hydroxymethylnaphthalene <=> 1-Naphthaldehyde. 1-Hydroxymethylnaphthalene + NAD+ <=> 1-Naphthaldehyde + NADH + H+ (R06917, EC 1.1.1.1). Catalysed by S-(hydroxymethyl)glutathione dehydrogenase / alcohol dehydrogenase: sll0990.
  (2-Naphthyl)methanol <=> 2-Naphthaldehyde. (2-Naphthyl)methanol + NAD+ <=> 2-Naphthaldehyde + NADH + H+ (R06927, EC 1.1.1.1). Catalysed by S-(hydroxymethyl)glutathione dehydrogenase / alcohol dehydrogenase: sll0990.
  2-Phenylacetamide <=> Phenylacetic acid. 2-Phenylacetamide + H2O <=> Phenylacetic acid + Ammonia (R02540, EC 3.5.1.4). Catalysed by amidase: nylA.
  Phenylacetonitrile <=> Phenylacetic acid. Phenylacetonitrile + 2 H2O <=> Phenylacetic acid + Ammonia (R07855, EC 3.5.5.1). Catalysed by nitrilase: merR (sll0784).
  Benzonitrile <=> Benzoate. Benzonitrile + 2 H2O <=> Benzoate + Ammonia (R05591, EC 3.5.5.1). Catalysed by nitrilase: merR.
  Benzamide <=> Benzoate. Benzamide + H2O <=> Benzoate + Ammonia (R05590, EC 3.5.1.4). Catalysed by amidase: nylA.
  Nerol <=> cis-Citral. Nerol + NADP+ <=> cis-Citral + NADPH + H+ (R08083, EC 1.1.1.183). Catalysed by alcohol/geraniol dehydrogenase (NADP+): slr1192.
  5-Fluoromuconolactone <=> 2-Maleylacetate. 5-Fluoromuconolactone + H2O <=> 2-Maleylacetate + Hydrofluoric acid (R08120, EC 3.1.1.45). Catalysed by carboxymethylenebutenolidase: clcD.
  4-Fluoromuconolactone <=> 2-Maleylacetate. 4-Fluoromuconolactone + H2O <=> 2-Maleylacetate + Hydrofluoric acid (R08121, EC 3.1.1.45). Catalysed by carboxymethylenebutenolidase: clcD.
  2,3,5-Trichlorodienelactone <=> 2,3,5-Trichloromaleylacetate. 2,3,5-Trichlorodienelactone + H2O <=> 2,3,5-Trichloromaleylacetate (R09136, EC 3.1.1.45). Catalysed by carboxymethylenebutenolidase: clcD.
  3-Chloro-2-methyldienelactone <=> 3-Chloro-2-methylmaleylacetate. 3-Chloro-2-methyldienelactone + H2O <=> 3-Chloro-2-methylmaleylacetate (R09220, EC 3.1.1.45). Catalysed by carboxymethylenebutenolidase: clcD.
  2-Chloro-5-methyl-cis-dienelactone <=> 2-Chloro-5-methylmaleylacetate. 2-Chloro-5-methyl-cis-dienelactone + H2O <=> 2-Chloro-5-methylmaleylacetate (R09222, EC 3.1.1.45). Catalysed by carboxymethylenebutenolidase: clcD.

Modules complete in this genome:
  Pentose phosphate pathway (Pentose phosphate cycle) (M00004)
  Pentose phosphate pathway, oxidative phase, glucose-6P => ribulose-5P (M00006)
  Pentose phosphate pathway, non-oxidative phase, fructose-6P => ribose-5P (M00007)
  Assimilatory sulfate reduction, sulfate => H2S (M00176)
  Assimilatory nitrate reduction, nitrate => ammonia (M00531)
  Phosphate acetyltransferase-acetate kinase pathway, acetyl-CoA => acetate (M00579)
  CAM (Crassulacean acid metabolism), dark (M00168)
  Reductive pentose phosphate cycle (Calvin cycle) (M00165)

Related pathways:
  Glycolysis / Gluconeogenesis; Citrate cycle (TCA cycle); Pentose phosphate pathway; Fructose and mannose metabolism; Ascorbate and aldarate metabolism; Purine metabolism; Glycine, serine and threonine metabolism; Lysine biosynthesis; Lysine degradation; Tyrosine metabolism; Phenylalanine metabolism; Chlorocyclohexane and chlorobenzene degradation; Fluorobenzoate degradation; Inositol phosphate metabolism; Pyruvate metabolism; Toluene degradation; Chloroalkane and chloroalkene degradation; Naphthalene degradation; Aminobenzoate degradation; Glyoxylate and dicarboxylate metabolism; Styrene degradation; Methane metabolism; Carbon fixation by Calvin cycle; Other carbon fixation pathways; Vitamin B6 metabolism; Nicotinate and nicotinamide metabolism; Pinene, camphor and geraniol degradation; Nitrogen metabolism; Sulfur metabolism
